One subsystem of GCA_002925905.1 (dienerlab/2026_strain_course), a genome-scale metabolic model of an organism or community that the file does not name: 15 reactions and 12 genes.

- H2O + CELB → 2 beta-D-Glucose in the cytosol. cellobiose glucohydrolase (EC 3.2.1.21), encoded by PRDB01000002_1_315 or PRDB01000005_1_12 or PRDB01000006_1_81 or PRDB01000009_1_213 or PRDB01000009_1_221 or PRDB01000010_1_220 or PRDB01000013_1_89 or PRDB01000014_1_121 or PRDB01000015_1_116 or PRDB01000015_1_14 or PRDB01000020_1_134 or PRDB01000021_1_52.
- H2O + CELB → 2 D-Glucose in the cytosol. cellobiose glucohydrolase (EC 3.2.1.21), encoded by PRDB01000002_1_315 or PRDB01000005_1_12 or PRDB01000006_1_81 or PRDB01000009_1_213 or PRDB01000009_1_221 or PRDB01000010_1_220 or PRDB01000013_1_89 or PRDB01000014_1_121 or PRDB01000015_1_116 or PRDB01000015_1_14 or PRDB01000020_1_134 or PRDB01000021_1_52.
- H2O + alpha-Methyl-D-glucoside ⇌ D-Glucose + Methanol in the cytosol. beta-glucosidase (methyl-alpha-D-glucoside) (EC 3.2.1.21), encoded by PRDB01000002_1_315 or PRDB01000005_1_12 or PRDB01000006_1_81 or PRDB01000009_1_213 or PRDB01000009_1_221 or PRDB01000010_1_220 or PRDB01000013_1_89 or PRDB01000014_1_121 or PRDB01000015_1_116 or PRDB01000015_1_14 or PRDB01000020_1_134 or PRDB01000021_1_52.
- H2O + beta-Methylglucoside ⇌ D-Glucose + Methanol in the cytosol. beta-glucosidase (EC 3.2.1.21), encoded by PRDB01000002_1_315 or PRDB01000005_1_12 or PRDB01000006_1_81 or PRDB01000009_1_213 or PRDB01000009_1_221 or PRDB01000010_1_220 or PRDB01000013_1_89 or PRDB01000014_1_121 or PRDB01000015_1_116 or PRDB01000015_1_14 or PRDB01000020_1_134 or PRDB01000021_1_52.
- H2O + beta-D-Glucosyl-2-coumarinate → D-Glucose + 2-Coumarinate in the cytosol. beta-D-Glucosyl-2-coumarinate glucohydrolase (EC 3.2.1.21), encoded by PRDB01000002_1_315 or PRDB01000005_1_12 or PRDB01000006_1_81 or PRDB01000009_1_213 or PRDB01000009_1_221 or PRDB01000010_1_220 or PRDB01000013_1_89 or PRDB01000014_1_121 or PRDB01000015_1_116 or PRDB01000015_1_14 or PRDB01000020_1_134 or PRDB01000021_1_52.
- H2O + D-Glucoside → D-Glucose + ROH in the cytosol. D-Glucoside glucohydrolase (EC 3.2.1.21), encoded by PRDB01000002_1_315 or PRDB01000005_1_12 or PRDB01000006_1_81 or PRDB01000009_1_213 or PRDB01000009_1_221 or PRDB01000010_1_220 or PRDB01000013_1_89 or PRDB01000014_1_121 or PRDB01000015_1_116 or PRDB01000015_1_14 or PRDB01000020_1_134 or PRDB01000021_1_52.
- H2O + Cyanoglycoside → D-Glucose + Cyanohydrin in the cytosol. Cyanoglycoside glucohydrolase (EC 3.2.1.21), encoded by PRDB01000002_1_315 or PRDB01000005_1_12 or PRDB01000006_1_81 or PRDB01000009_1_213 or PRDB01000009_1_221 or PRDB01000010_1_220 or PRDB01000013_1_89 or PRDB01000014_1_121 or PRDB01000015_1_116 or PRDB01000015_1_14 or PRDB01000020_1_134 or PRDB01000021_1_52.
- H2O + beta-Cellobiose → 2 beta-D-Glucose in the cytosol. cellobiose glucohydrolase (EC 3.2.1.21), encoded by PRDB01000002_1_315 or PRDB01000005_1_12 or PRDB01000006_1_81 or PRDB01000009_1_213 or PRDB01000009_1_221 or PRDB01000010_1_220 or PRDB01000013_1_89 or PRDB01000014_1_121 or PRDB01000015_1_116 or PRDB01000015_1_14 or PRDB01000020_1_134 or PRDB01000021_1_52.
- H2O + alpha-Cellobiose → 2 ALPHA-D-GLUCOSE in the cytosol. cellobiose glucohydrolase (EC 3.2.1.21), encoded by PRDB01000002_1_315 or PRDB01000005_1_12 or PRDB01000006_1_81 or PRDB01000009_1_213 or PRDB01000009_1_221 or PRDB01000010_1_220 or PRDB01000013_1_89 or PRDB01000014_1_121 or PRDB01000015_1_116 or PRDB01000015_1_14 or PRDB01000020_1_134 or PRDB01000021_1_52.
- H2O + Cyanoglycoside → beta-D-Glucose + Cyanohydrin in the cytosol. Cyanoglycoside glucohydrolase (EC 3.2.1.21), encoded by PRDB01000002_1_315 or PRDB01000005_1_12 or PRDB01000006_1_81 or PRDB01000009_1_213 or PRDB01000009_1_221 or PRDB01000010_1_220 or PRDB01000013_1_89 or PRDB01000014_1_121 or PRDB01000015_1_116 or PRDB01000015_1_14 or PRDB01000020_1_134 or PRDB01000021_1_52.
- H2O + Cyanoglycoside → Cyanohydrin + ALPHA-D-GLUCOSE in the cytosol. Cyanoglycoside glucohydrolase (EC 3.2.1.21), encoded by PRDB01000002_1_315 or PRDB01000005_1_12 or PRDB01000006_1_81 or PRDB01000009_1_213 or PRDB01000009_1_221 or PRDB01000010_1_220 or PRDB01000013_1_89 or PRDB01000014_1_121 or PRDB01000015_1_116 or PRDB01000015_1_14 or PRDB01000020_1_134 or PRDB01000021_1_52.
- H2O + beta-D-Glucosyl-2-coumarinate → beta-D-Glucose + 2-Coumarinate in the cytosol. beta-D-Glucosyl-2-coumarinate glucohydrolase (EC 3.2.1.21), encoded by PRDB01000002_1_315 or PRDB01000005_1_12 or PRDB01000006_1_81 or PRDB01000009_1_213 or PRDB01000009_1_221 or PRDB01000010_1_220 or PRDB01000013_1_89 or PRDB01000014_1_121 or PRDB01000015_1_116 or PRDB01000015_1_14 or PRDB01000020_1_134 or PRDB01000021_1_52.
- H2O + beta-D-Glucosyl-2-coumarinate → 2-Coumarinate + ALPHA-D-GLUCOSE in the cytosol. beta-D-Glucosyl-2-coumarinate glucohydrolase (EC 3.2.1.21), encoded by PRDB01000002_1_315 or PRDB01000005_1_12 or PRDB01000006_1_81 or PRDB01000009_1_213 or PRDB01000009_1_221 or PRDB01000010_1_220 or PRDB01000013_1_89 or PRDB01000014_1_121 or PRDB01000015_1_116 or PRDB01000015_1_14 or PRDB01000020_1_134 or PRDB01000021_1_52.
- H2O + Cellulose → beta-D-Glucose in the cytosol. 1,4-beta-D-Glucan glucohydrolase (EC 3.2.1.21), encoded by PRDB01000002_1_315 or PRDB01000005_1_12 or PRDB01000006_1_81 or PRDB01000009_1_213 or PRDB01000009_1_221 or PRDB01000010_1_220 or PRDB01000013_1_89 or PRDB01000014_1_121 or PRDB01000015_1_116 or PRDB01000015_1_14 or PRDB01000020_1_134 or PRDB01000021_1_52.
- 499 H2O + Cellulose-e0 → 500 D-Glucose in the extracellular space. Extracellular cellulose degradation (EC 3.2.1.21), encoded by PRDB01000002_1_315 or PRDB01000005_1_12 or PRDB01000006_1_81 or PRDB01000009_1_213 or PRDB01000009_1_221 or PRDB01000010_1_220 or PRDB01000013_1_89 or PRDB01000014_1_121 or PRDB01000015_1_116 or PRDB01000015_1_14 or PRDB01000020_1_134 or PRDB01000021_1_52.

Subsystem: alpha-tomatine degradation